Porphyrin and chlorophyll metabolism in Prevotella bivia DNF00320
Subsystem of Prevotella_bivia_DNF00320_RAST_fbamodel_SEED_model (opencobra/COBRA.papers), a genome-scale metabolic model of Prevotella bivia DNF00320. It holds 15 reactions and 4 genes.
The model file names no subsystems; reactions are grouped by the subsystem or pathway that their identifiers have in BiGG, VMH, KEGG or MetaCyc, so a group may be only a fragment of its pathway.

reaction | equation | compartment | EC | gene rule | PMID
rxn06937_c0: L-Glutamate:tRNA(Glu) ligase (AMP-forming) | ATP + L-Glutamate + tRNA-Glu → PPi + AMP + H+ + L-Glutamyl-tRNA-Glu | cytosol_0 | 6.1.1.17, 6.1.1.24 | Prevotella_bivia_DNF00320.RAST.CDS.218 | -
rxn04704_c0: coproporphyrinogen III S adenosyl L methionine oxidoreductasedecarboxylating | 2 S-Adenosyl-L-methionine + CoproporphyrinogenIII → 2 CO2 + 2 L-Methionine + ProtoporphyrinogenIX + 2 5'-Deoxyadenosine | cytosol_0 | 1.3.98.3, 1.3.99.22 | Prevotella_bivia_DNF00320.RAST.CDS.730 | -
rxn02304_c0: Protoporphyrinogen-IX:oxygen oxidoreductase | 3 O2 + 2 ProtoporphyrinogenIX → 6 H2O + 2 Protoporphyrin | cytosol_0 | 1.3.3.4 | Prevotella_bivia_DNF00320.RAST.CDS.1449 | -
rxn05029_c0: ATP:cobinamide Cobeta-adenosyltransferase | ATP + H+ + Cobinamide → Triphosphate + Adenosyl cobinamide | cytosol_0 | 2.5.1.17 | Prevotella_bivia_DNF00320.RAST.CDS.224 | -
rxn03536_c0: Adenosyl cobinamide kinase | Adenosyl cobinamide + ATP → Adenosyl cobinamide phosphate + H+ + ADP | cytosol_0 | 2.7.1.156 | unknown gene | -
rxn03537_c0: Adenosyl cobinamide phosphate guanyltransferase | Adenosyl cobinamide phosphate + GTP → H+ + Adenosylcobinamide-GDP + PPi | cytosol_0 | 2.7.7.62 | unknown gene | -
rxn03538_c0: Adenosylcobalamin 5'-phosphate synthase | Adenosylcobinamide-GDP + alpha-Ribazole → H+ + Calomide + GMP | cytosol_0 | 2.7.8.26 | unknown gene | -
rxn02897_c0: Nicotinate nucleotide dimethylbenzimidazole phospho D ribosyltransferase | Dimethylbenzimidazole + Nicotinate ribonucleotide → Niacin + H+ + alpha-Ribazole 5'-phosphate | cytosol_0 | 2.4.2.21 | unknown gene | -
rxn03150_c0: alpha-ribazole 5-phosphate phosphatase | H2O + alpha-Ribazole 5'-phosphate → Phosphate + alpha-Ribazole | cytosol_0 | 3.1.3.73 | unknown gene | -
rxn00029_c0: 5 aminolevulinate hydro lyase adding 5 aminolevulinate and cyclizing porphobilinogen forming | 2 5-Aminolevulinate → Porphobilinogen + H+ + 2 H2O | cytosol_0 | 4.2.1.24 | unknown gene | -
rxn00060_c0: porphobilinogen 4 2 carboxyethyl 3 carboxymethylpyrrol 2 ylmethyltransferase hydrolysing | 4 Porphobilinogen + H2O → Hydroxymethylbilane + 4 NH3 | cytosol_0 | 2.5.1.61, 4.3.1.8 | unknown gene | -
rxn02264_c0: Hydroxymethylbilane hydro-lyase(cyclizing) | Hydroxymethylbilane → H2O + UroporphyrinogenIII | cytosol_0 | 4.2.1.75 | unknown gene | -
rxn02287_c0: S-Adenosyl-L-methionine:uroporphyrin-III C-methyltransferase | 2 S-Adenosyl-L-methionine + UroporphyrinogenIII → 2 S-Adenosyl-homocysteine + Precorrin 2 + H+ | cytosol_0 | 2.1.1.107 | unknown gene | -
rxn02774_c0: S-Adenosyl-L-methionine:uroporphyrin-III C-methyltransferase | Precorrin 2 + NAD → Sirohydrochlorin + 2 H+ + NADH | cytosol_0 | 1.3.1.76 | unknown gene | -
rxn02056_c0: S-Adenosyl-L-methionine:uroporphyrin-III C-methyltransferase | Sirohydrochlorin + Fe2+ → Siroheme + 2 H+ | cytosol_0 | 4.99.1.4 | unknown gene | -

Genes: Prevotella_bivia_DNF00320.RAST.CDS.218, Prevotella_bivia_DNF00320.RAST.CDS.730, Prevotella_bivia_DNF00320.RAST.CDS.224, Prevotella_bivia_DNF00320.RAST.CDS.1449